Reactions with no subsystem in an organism or community that the file does not name
Subsystem of E. coli iJR904 (bioasp/meneco-pp), a genome-scale metabolic model of an organism or community that the file does not name. It holds 14 reactions.

1. ACCOACr
   Acetyl-CoA + ATP C10H12N5O13P3 + Bicarbonate <-> ADP C10H12N5O10P2 + Malonyl CoA C24H33N7O19P3S + H+ + Phosphate  (cytosol)

2. ALARi
   ala-L -> ala-D  (cytosol)

3. DBTSr
   ATP C10H12N5O13P3 + CO2 + 7,8-Diaminononanoate <-> ADP C10H12N5O10P2 + 3 H+ + Phosphate + Dethiobiotin  (cytosol)

4. DHQD
   3-Dehydroquinate <-> H2O + 3-Dehydroshikimate  (cytosol)

5. IPDDIi
   Isopentenyl diphosphate -> Dimethylallyl diphosphate  (cytosol)

6. KARA1i
   (S)-2-Acetolactate + H+ + NADPH -> (R)-2,3-Dihydroxy-3-methylbutanoate + NADP+  (cytosol)

7. KARA2i
   (S)-2-Aceto-2-hydroxybutanoate + H+ + NADPH -> NADP+ + (R)-2,3-Dihydroxy-3-methylpentanoate  (cytosol)

8. LCAD
   H2O + lald-L + NAD+ <-> 2 H+ + lac-L + NADH  (cytosol)

9. NNAT
   ATP C10H12N5O13P3 + H+ + Nicotinate D-ribonucleotide -> Deamino-NAD+ + Diphosphate  (cytosol)

10. PRMICIi
   1-(5-Phosphoribosyl)-5-[(5-phosphoribosylamino)methylideneamino]imidazole-4-carboxamide -> 5-[(5-phospho-1-deoxyribulos-1-ylamino)methylideneamino]-1-(5-phosphoribosyl)imidazole-4-carboxamide  (cytosol)

11. TMPKr
   ATP C10H12N5O13P3 + Thiamin monophosphate <-> ADP C10H12N5O10P2 + Thiamine diphosphate  (cytosol)

12. UAG2Ei
   UDP-N-acetyl-D-glucosamine -> UDP-N-acetyl-D-mannosamine  (cytosol)

13. VPAMT
   3-Methyl-2-oxobutanoate + ala-L -> Pyruvate + val-L  (cytosol)

14. XYLI2i
   D-Fructose -> glc-D  (cytosol)